Pathway: Riboflavin metabolism - Mycolicibacterium smegmatis INHR1
KEGG pathway msn00740
Organism: Mycolicibacterium smegmatis INHR1 (Prokaryotes > Bacteria > Actinomycetota > Mycolicibacterium)
Genes are placed on KEGG's reference pathway by orthology. The organism may not use every step.
Class: Metabolism > Metabolism of cofactors and vitamins

Riboflavin biosynthesis, plants and bacteria, GTP => riboflavin/FMN/FAD (module M00125, partly present):
1) GTP => 2,5-Diamino-6-(5-phospho-D-ribosylamino)pyrimidin-4(3H)-one. GTP + 4 H2O <=> Formate + 2,5-Diamino-6-(5-phospho-D-ribosylamino)pyrimidin-4(3H)-one + 2 Orthophosphate (R00425, EC 3.5.4.25). Catalysed by 3,4-dihydroxy 2-butanone 4-phosphate synthase / GTP cyclohydrolase II: LI99_15290.
2) 2,5-Diamino-6-(5-phospho-D-ribosylamino)pyrimidin-4(3H)-one => 5-Amino-6-(5'-phosphoribosylamino)uracil. 2,5-Diamino-6-(5-phospho-D-ribosylamino)pyrimidin-4(3H)-one + H2O <=> 5-Amino-6-(5'-phosphoribosylamino)uracil + Ammonia (R03459, EC 3.5.4.26). Catalysed by diaminohydroxyphosphoribosylaminopyrimidine deaminase / 5-amino-6-(5-phosphoribosylamino)uracil reductase: LI99_15265.
3) 5-Amino-6-(5'-phosphoribosylamino)uracil => 5-Amino-6-(5'-phospho-D-ribitylamino)uracil. 5-Amino-6-(5'-phospho-D-ribitylamino)uracil + NADP+ <=> 5-Amino-6-(5'-phosphoribosylamino)uracil + NADPH + H+ (R03458, EC 1.1.1.193). Catalysed by diaminohydroxyphosphoribosylaminopyrimidine deaminase / 5-amino-6-(5-phosphoribosylamino)uracil reductase: LI99_15265.
4) 5-Amino-6-(5'-phospho-D-ribitylamino)uracil => 5-Amino-6-(1-D-ribitylamino)uracil. Reaction R07280. No gene is listed for this step.
5) New starting compound: D-Ribulose 5-phosphate => L-3,4-Dihydroxybutan-2-one 4-phosphate. D-Ribulose 5-phosphate <=> L-3,4-Dihydroxybutan-2-one 4-phosphate + Formate (R07281, EC 4.1.99.12). Catalysed by 3,4-dihydroxy 2-butanone 4-phosphate synthase / GTP cyclohydrolase II: LI99_15290.
6) 5-Amino-6-(1-D-ribitylamino)uracil + L-3,4-Dihydroxybutan-2-one 4-phosphate => 6,7-Dimethyl-8-(D-ribityl)lumazine. 5-Amino-6-(1-D-ribitylamino)uracil + L-3,4-Dihydroxybutan-2-one 4-phosphate <=> 6,7-Dimethyl-8-(D-ribityl)lumazine + 2 H2O + Orthophosphate (R04457, EC 2.5.1.78). Catalysed by 6,7-dimethyl-8-ribityllumazine synthase: LI99_15295, LI99_32620.
7) 6,7-Dimethyl-8-(D-ribityl)lumazine => Riboflavin. 2 6,7-Dimethyl-8-(D-ribityl)lumazine <=> Riboflavin + 5-Amino-6-(1-D-ribitylamino)uracil (R00066, EC 2.5.1.9). Catalysed by riboflavin synthase: LI99_15285.
8) Riboflavin => FMN. ATP + Riboflavin <=> ADP + FMN (R00549, EC 2.7.1.26). Catalysed by riboflavin kinase / FMN adenylyltransferase: LI99_13205.
9) FMN => FAD. ATP + FMN <=> Diphosphate + FAD (R00161, EC 2.7.7.2). Catalysed by riboflavin kinase / FMN adenylyltransferase: LI99_13205.

Further reactions:
* Reduced FMN => Dimethylbenzimidazole. Reduced FMN + Oxygen <=> Dimethylbenzimidazole + D-Erythrose 4-phosphate + H2O (R09083, EC 1.13.11.79). Catalysed by 5,6-dimethylbenzimidazole synthase: LI99_29935.
* FMN => Reduced FMN. Reduced FMN + NADP+ <=> FMN + NADPH + H+ (R05706, EC 1.5.1.38). Catalysed by FMN reductase: LI99_13925.
